KBase model GCF_000195715.1, a genome-scale metabolic model of Bordetella pertussis Tohama I: subsystems with one or two reactions
The model file names no subsystems; reactions are grouped by the subsystem or pathway that their identifiers have in BiGG, VMH, KEGG or MetaCyc, so a group may be only a fragment of its pathway.

Starch and sucrose metabolism
- H2O + Maltose → 2 D-Glucose in the cytosol. maltose glucohydrolase (EC 3.2.1.20), encoded by BP2815.
- Maltose ⇌ TRHL in the cytosol. Maltose alpha-D-glucosylmutase (EC 5.4.99.16), encoded by BP1329.

Cysteine Metabolism
- H2O + ATP + GTP + Sulfate ⇌ Phosphate + PPi + GDP + H+ + APS in the cytosol. Sulfate adenyltransferase, encoded by BP0970A.

glycerol-3-phosphate to cytochrome bo oxidase electron transfer
- Glycerol-3-phosphate + Ubiquinone-8 → Glycerone-phosphate + Ubiquinol-8 in the cytosol. sn-glycerol 3-phosphate:ubiquinone-8 oxidoreductase (EC 1.1.5.3, 1.1.99.5), encoded by BP2644.
- Glycerol-3-phosphate + 2-Demethylmenaquinone 8 → Glycerone-phosphate + 2-Demethylmenaquinol 8 in the cytosol. anaerobic glycerol-3-phosphate dehydrogenase (EC 1.1.5.3, 1.1.99.5), encoded by BP2644.

superpathway of (Kdo)2-lipid A biosynthesis
- D-Arabinose5-phosphate ⇌ D-Ribulose5-phosphate in the cytosol. D-arabinose-5-phosphate aldose-ketose-isomerase (EC 5.3.1.13), encoded by BP0701.

(aminomethyl)phosphonate degradation
- H2O + PPi → 2 Phosphate + H+ in the cytosol. diphosphate phosphohydrolase (EC 3.6.1.1), encoded by BP2533.

Lipid A-core biosynthesis (E. coli K-12)
- 3 H+ + kdo2-lipid a + ADP-L-glycero-D-manno-heptose ⇌ ADP + heptosyl-kdo2-lipidA in the cytosol. heptosyltransferase I (LPS core synthesis) (EC 2.4.-.-), encoded by BP0094.
- ADP-L-glycero-D-manno-heptose + heptosyl-kdo2-lipidA ⇌ ADP + heptosyl-heptosyl-kdo2-lipidA in the cytosol. heptosyltransferase II (LPS core synthesis) (EC 2.-.-.-), encoded by BP2322.

Polycyclic aromatic hydrocarbon degradation
- NADH + O2 + 2 H+ + 1-Hydroxy-2-naphthoate → H2O + NAD + CO2 + 1,2-Naphthalenediol in the cytosol. 1-hydroxy-2-naphthoate,NADH:oxygen oxidoreductase (2-hydroxylating, decarboxylating) (EC 1.14.13.1, 1.14.13.135), encoded by BP1954.

Transport, Vacuolar
- H2O [cytosol] → H2O [extracellular space]. H2Ot5, no gene assigned.
- L-Lysine [cytosol] + H+ [extracellular space] ⇌ L-Lysine [extracellular space] + H+ [cytosol]. L-lysine transport out via proton antiport reversible, encoded by BP0564 and BP0394.

Inositol phosphate metabolism
- H2O + Inositol 1-phosphate → Phosphate + L-Inositol in the cytosol. 1D-myo-Inositol 1-phosphate phosphohydrolase (EC 3.1.3.25), encoded by BP1902 and BP2813.
- H2O + Inositol 4-phosphate → Phosphate + L-Inositol in the cytosol. 1D-myo-Inositol 4-phosphate phosphohydrolase (EC 3.1.3.25), encoded by BP1902 and BP2813.

Purine and Pyrimidine Biosynthesis
- S-Dihydroorotate + Menaquinone 8 → Orotate + Menaquinol 8 in the cytosol. dihydroorotic acid (menaquinone-8) (EC 1.3.3.1), encoded by BP3442.

Cyanoamino acid metabolism
- L-Glutamate + L-3-Cyanoalanine ⇌ H2O + gamma-Glutamyl-beta-cyanoalanine in the cytosol. (5-Glutamyl)-peptide:amino-acid 5-glutamyltransferase (EC 2.3.2.2), encoded by BP2693 and BP3107 and BP3052 and BP0252.

Phosphonate and phosphinate metabolism
- H2O + Phosphonoacetaldehyde → Phosphate + H+ + Acetaldehyde in the cytosol. 2-Phosphonoacetaldehyde phosphonohydrolase (EC 3.11.1.1), encoded by BP2275.

catechol degradation to beta-ketoadipate
- Muconolactone ⇌ H+ + cis,cis-Muconate in the cytosol. 2,5-Dihydro-5-oxofuran-2-acetate lyase (decyclizing) (EC 5.5.1.1), encoded by BP1161.
- Muconolactone ⇌ 3-oxoadipate-enol-lactone in the cytosol. 5-oxo-2,5-dihydrofuran-2-acetate delta3-delat2-isomerase (EC 5.3.3.4), encoded by BP0223.

Teichoic acid biosynthesis
- Isopentenyldiphosphate + all-trans-Hexaprenyl diphosphate → PPi + H+ + all-trans-Heptaprenyl diphosphate in the cytosol. trans-hexaprenyltranstransferase (EC 2.5.1.-, 2.5.1.30), encoded by BP0751.

superpathway of phospholipid biosynthesis I (bacteria)
- Glycerol-3-phosphate + strcoa → CoA + 1-octadecanoyl-sn-glycerol 3-phosphate in the cytosol. acyl-CoA:sn-glycerol-3-phosphate 1-O-acyltransferase (EC 2.3.1.15), encoded by BP2444 and BP1718.

Carbon fixation in photosynthetic organisms
- Sedoheptulose 1,7-bisphosphate ⇌ Glycerone-phosphate + D-Erythrose4-phosphate in the cytosol. Sedoheptulose 1,7-bisphosphate D-glyceraldehyde-3-phosphate-lyase (EC 4.1.2.-, 4.1.2.13), encoded by BP1519.
- D-fructose-6-phosphate + Glyceraldehyde3-phosphate ⇌ D-Xylulose5-phosphate + D-Erythrose4-phosphate in the cytosol. D-Fructose 6-phosphate:D-glyceraldehyde-3-phosphate glycolaldehyde transferase (EC 2.2.1.1), encoded by BP0999.

Peptidoglycan Metabolism
- ATP + NH3 + Undecaprenyl-diphospho-N-acetylmuramoyl-(N-acetylglucosamine)-L-alanyl-D-glutamyl-L-lysyl-D-alanyl-D-alanine → ADP + Phosphate + H+ + Undecaprenyl-diphospho-N-acetylmuramoyl-(N-acetylglucosamine)-L-alanyl-D-glutaminyl-L-lysyl-D-alanyl-D-alanine in the cytosol. Undecaprenyl-diphospho-N-acetylmuramoyl-(N-acetylglucosamine)- (EC 6.3.1.2), encoded by BP1596.

Pentose and glucuronate interconversions
- UTP + Glucose-1-phosphate ⇌ PPi + UDP-glucose in the cytosol. UTP:alpha-D-glucose-1-phosphate uridylyltransferase (EC 2.7.7.9), encoded by BP3403.
- NADP + L-Lyxitol ⇌ NADPH + H+ + L-Arabinose in the cytosol. L-Arabitol:NADP+ 1-oxidoreductase (EC 1.1.1.21), encoded by BP0900.

superoxide radicals degradation
- 2 H+ + 2 O2- → O2 + H2O2 in the cytosol. Superoxide:superoxide oxidoreductase (EC 1.15.1.1), encoded by BP0193 or BP2761 or BP2067.

superpathway of chorismate metabolism
- H2O + GTP → Formate + H+ + 7,8-Dihydroneopterin 3'-triphosphate in the cytosol. GTP 7,8-8,9-dihydrolase (EC 3.5.4.16), encoded by BP2797.
- 1-4-Dihydroxy-2-naphthoate + Farnesylfarnesylgeraniol → CO2 + PPi + 2-Demethylmenaquinol 8 in the cytosol. 1,4-dihydroxy-2-naphthoate octaprenyltransferase (EC 2.5.1.74), no gene assigned.

Galactose metabolism
- UDP-glucose ⇌ UDP-galactose in the cytosol. UDPglucose 4-epimerase (EC 5.1.3.2), encoded by BP3149 and BP1630.

Citric Acid Cycle
- Fumarate + Menaquinol 8 ⇌ Succinate + Menaquinone 8 in the cytosol. fumarate reductase (EC 1.3.99.1), encoded by BP2361 or (BP2363 and BP2648 and BP2362) or (BP2361 and BP2360).
- Fumarate + 2-Demethylmenaquinol 8 ⇌ Succinate + 2-Demethylmenaquinone 8 in the cytosol. fumarate reductase (EC 1.3.99.1), encoded by BP2361 or (BP2648 and BP2363 and BP2362) or (BP2361 and BP2360).

Dioxin degradation
- NADH + O2 + 2 H+ + SALC → H2O + NAD + CO2 + Catechol in the cytosol. salicylate,NADH:oxygen oxidoreductase (1-hydroxylating, decarboxylating) (EC 1.14.13.1), encoded by BP1954.

Oxidoreduction of electron transfer metabolites
- NADH [cytosol] + 4.5 H+ [cytosol] + Ubiquinone-8 [cytosol] ⇌ NAD [cytosol] + 3.5 H+ [extracellular space] + Ubiquinol-8 [cytosol]. NADH dehydrogenase (ubiquinone-8 & 3.5 protons) (EC 1.6.5.3), encoded by BP0850 and BP0852 and BP0846 and BP0854 and BP0847 and BP0843 and BP0841 and BP0844 and BP0848 and BP0849 and BP0845 and BP0842 and BP0851 and BP0853.

rubber biosynthesis
- Isopentenyldiphosphate + Farnesyldiphosphate → PPi + H+ + trans,trans,cis-Geranylgeranyl diphosphate in the cytosol. Farnesyl diphosphate:Isopentenyl diphosphate farnesyl cistransferase (EC 2.5.1.-), encoded by BP1423.

Alanine and Aspartate Metabolism
- H2O + FAD + H+ + D-Alanine ⇌ NH3 + Pyruvate + FADH2 in the cytosol. D-Amino acid dehydrogenase (EC 1.4.99.1), encoded by BP3009 and BP1818.

Fructose and mannose metabolism
- D-fructose-1-phosphate ⇌ Glycerone-phosphate + D-Glyceraldehyde in the cytosol. D-Fructose 1-phosphate D-glyceraldehyde-3-phosphate-lyase (EC 4.1.2.13), encoded by BP1519.
- D-mannose-6-phosphate ⇌ D-Mannose1-phosphate in the cytosol. D-Mannose 6-phosphate 1,6-phosphomutase (EC 5.4.2.8), encoded by BP3141 and BP1970.

D-Glutamine and D-glutamate metabolism
- ATP + L-Alanine + UDP-MurNAc → ADP + Phosphate + H+ + UDP-N-acetylmuramoyl-L-alanine in the cytosol. UDP-N-acetylmuramate:L-alanine ligase (ADP-forming) (EC 6.3.2.8), encoded by BP3022.
- ATP + D-Glutamate + UDP-N-acetylmuramoyl-L-alanine → ADP + Phosphate + H+ + UDP-N-acetylmuramoyl-L-alanyl-D-glutamate in the cytosol. UDP-N-acetylmuramoyl-L-alanine:D-glutamate ligase(ADP-forming) (EC 6.3.2.9), encoded by BP3025.

ATP biosynthesis
- ADP [cytosol] + Phosphate [cytosol] + 4 H+ [extracellular space] ⇌ H2O [cytosol] + ATP [cytosol] + 3 H+ [cytosol]. F(1)-ATPase (EC 3.6.3.14, 7.1.2.2), encoded by BP3281 and BP3286 and BP3285 and BP3288 and BP3289 and BP3287.

adenosylcobalamin biosynthesis II (aerobic)
- S-Adenosyl-L-methionine + UroporphyrinogenIII ⇌ S-Adenosyl-homocysteine + H+ + Precorrin 1 in the cytosol. S-adenosyl-L-methionine:uroporphyrinogen-III C-methyltransferase (EC 2.1.1.107), encoded by BP1055.
- S-Adenosyl-L-methionine + Precorrin 1 ⇌ S-Adenosyl-homocysteine + Precorrin 2 in the cytosol. S-adenosyl-L-methionine:precorrin-1 C-methyltransferase (EC 2.1.1.107), encoded by BP1055.

Butanoate metabolism
- NAD + D-Malate → NADH + CO2 + Pyruvate in the cytosol. (R)-Malate:NAD+ oxidoreductase (decarboxylating) (EC 1.1.1.83), encoded by BP2291.
- ATP + CoA + Acetoacetate → PPi + AMP + H+ + Acetoacetyl-CoA in the cytosol. Acetoacetate:CoA ligase (AMP-forming) (EC 6.2.1.16), encoded by BP3246 and BP0624 and BP0329 and BP0532 and BP2811 and BP0930 and BP0778 and BP1099 and BP2870.

superpathway of methylglyoxal degradation
- D-Lactate + Ubiquinone-8 → Pyruvate + Ubiquinol-8 in the cytosol. D-lactate dehydrogenase (EC 1.1.-.-, 1.1.2.4, 1.1.5.-), encoded by BP0651.

aerobic respiration I (cytochrome c)
- NADH + H+ + Ubiquinone-8 → NAD + Ubiquinol-8 in the cytosol. dihydronicotinamide adenine dinucleotide-coenzyme Q reductase (EC 1.6.5.2, 1.6.5.3, 1.6.5.9), encoded by BP3491.
- Succinate + Ubiquinone-8 ⇌ Fumarate + Ubiquinol-8 in the cytosol. fumarate reductase complex (i.e. FRD, involved in anaerobic respiration, repressed in aerobic respiration) (EC 1.3.5.1, 1.3.99.1), encoded by BP2361 or (BP2363 and BP2648 and BP2362) or (BP2361 and BP2360).

Ascorbate and aldarate metabolism
- 5-Dehydro-4-deoxy-D-glucarate ⇌ Pyruvate + Tartronate semialdehyde in the cytosol. 5-Dehydro-4-deoxy-D-glucarate tartronate-semialdehyde-lyase (EC 4.1.2.20), encoded by BP2774.
- Pyruvate + Tartronate semialdehyde ⇌ 2-Dehydro-3-deoxy-D-glucarate in the cytosol. rxn02346 (EC 4.1.2.20), encoded by BP2774.

ophiobolin F biosynthesis
- Isopentenyldiphosphate + Geranylgeranyl diphosphate → PPi + H+ + pendp in the cytosol. geranylgeranyl-diphosphate:isopentenyl-diphosphate transtransferase (EC 2.5.1.81), encoded by BP0751.

enterobacterial common antigen biosynthesis
- UDP-N-acetylglucosamine + Undecaprenylphosphate ⇌ UMP + Undecaprenyl diphospho N-acetyl-glucosamine in the cytosol. UDP-N-acetyl-D-glucosamine:undecaprenyl-phosphate N-acetyl-D-glucosamine phosphotransferase (EC 2.7.8.33), encoded by BP3151.

Quinone Biosynthesis
- Isopentenyldiphosphate + pendp → PPi + H+ + all-trans-Hexaprenyl diphosphate in the cytosol. PPTT (EC 2.5.1.-, 2.5.1.33), encoded by BP0751.

Transport, extracellular
- Phosphate [extracellular space] + 3 Na+ [extracellular space] ⇌ Phosphate [cytosol] + 3 Na+ [cytosol]. phosphate transport in/out via three Na+ symporter (EC 2.A.58.-.-), encoded by BP1257.
- Ca2+ [extracellular space] + H+ [cytosol] → Ca2+ [cytosol] + H+ [extracellular space]. calcium transport in/out via proton antiporter (EC 2.A.19.-.-), no gene assigned.

long-chain fatty acid activation
- ATP + CoA + ocdca → PPi + AMP + H+ + strcoa in the cytosol. acyl-coenzyme A ligase (EC 6.2.1.3), encoded by BP0624 and BP3246 and BP0329 and BP0532 and BP2811 and BP0930 and BP0778 and BP1099 and BP2870.
- ATP + CoA + Myristic acid → PPi + AMP + H+ + Myristoyl-CoA in the cytosol. acyl-coenzyme A ligase (EC 6.2.1.3), encoded by BP0624 and BP3246 and BP0329 and BP0532 and BP2811 and BP0930 and BP0778 and BP1099 and BP2870.

L-valine degradation I
- FADH2 + Methacrylyl-CoA → FAD + H+ + Isobutyryl-CoA in the cytosol. isobutyryl-CoA dehydrogenase (EC 1.3.8.-), encoded by BP1445 or (BP0640 and BP0625 and BP0420 and BP0634).

Valine, leucine, and isoleucine metabolism
- NAD + 3-Hydroxyisobutyrate ⇌ NADH + H+ + 3-Oxo-2-methylpropanoate in the cytosol. 3-Hydroxy-2-methylpropanoate:NAD+ oxidoreductase (EC 1.1.1.31), encoded by BP1447 or (BP2770 and BP0669 and BP2038).
- NAD + 2-Isopropylmalate → NADH + CO2 + 4MOP in the cytosol. 3-isopropylmalate dehydrogenase, no gene assigned.

Carbon fixation pathways in prokaryotes
- Fumarate + FADH2 → FAD + Succinate + H+ in the cytosol. Succinate:(acceptor) oxidoreductase (EC 1.3.99.1), encoded by BP2363 or BP2362 or (BP2361 and BP2360) or BP2648.

superpathway of cytosolic glycolysis (plants), pyruvate dehydrogenase and TCA cycle
- NAD + CoA + 2-Oxoglutarate ⇌ NADH + CO2 + Succinyl-CoA in the cytosol. 2-Oxoglutarate dehydrogenase complex (EC 1.2.1.M9, 1.2.4.2, 1.8.1.4), encoded by BP1124 or BP1126 or BP1125.

Channel-type facilitator
- H+ [extracellular space] + K+ [cytosol] ⇌ H+ [cytosol] + K+ [extracellular space]. potassium transport out via proton antiport (EC 2.A.37.-.-), encoded by BP0574 or BP0573.

Carbohydrates and related molecules
- H+ + Tartrate → CO2 + Glycerate in the cytosol. (R,R)-tartrate carboxy-lyase (D-glycerate-forming) (EC 4.1.1.73), encoded by BP2291.

Nucleotide Metabolism
- AMP + Triphosphate ⇌ ADP + PPi in the cytosol. adenylate kinase (Inorganic triphosphate), encoded by BP2769.

superpathway of histidine, purine, and pyrimidine biosynthesis
- S-Dihydroorotate + Ubiquinone-8 → Orotate + Ubiquinol-8 in the cytosol. (S)-dihydroorotate:quinone oxidoreductase (EC 1.3.3.1, 1.3.5.2), encoded by BP3442.

Sulfur metabolism
- 3 H2O + 3 NADP + H2S ⇌ 3 NADPH + 3 H+ + Sulfite in the cytosol. hydrogen-sulfide:NADP+ oxidoreductase (EC 1.8.1.2, 1.8.2.2), encoded by BP3432.
- APS + FADH2 → FAD + AMP + 2 H+ + Sulfite in the cytosol. AMP,sulfite:acceptor oxidoreductase (adenosine-5'-phosphosulfate-forming) (EC 1.8.99.2), no gene assigned.

Respiration
- NADP + H+ + Reducedferredoxin ⇌ NADPH + Oxidizedferredoxin in the cytosol. Ferredoxin:NADP+ oxidoreductase (EC 1.18.1.2), encoded by BP1606 and BP3581.

superpathway of purine nucleotides de novo biosynthesis II
- ATP + Formate + GAR → ADP + Phosphate + H+ + N-Formyl-GAR in the cytosol. glycinamide ribonucleotide transformylase (EC 2.1.2.-), encoded by BP0702.

Fatty acid activation
- ATP + CoA + octadecenoate → PPi + AMP + Octadecenoyl-CoA in the cytosol. fatty-acid--CoA ligase (octadecenoate), encoded by BP0624 and BP3246 and BP0329 and BP0532 and BP2811 and BP0930 and BP0778 and BP1099 and BP2870.

L-lysine biosynthesis I
- Pyruvate + L-Aspartate4-semialdehyde → 2 H2O + H+ + Dihydrodipicolinate in the cytosol. L-Aspartate-4-semialdehyde hydro-lyase (adding pyruvate and cyclizing) (EC 4.2.1.52), no gene assigned.

Lipids
- 12 NADPH + Acetyl-CoA + 17 H+ + 6 Malonyl-CoA → 5 H2O + 12 NADP + 7 CoA + 6 CO2 + Myristic acid in the cytosol. b-ketoacyl synthetase (n-C14:0), no gene assigned.

Fatty acid synthesis
- 16 NADPH + 15 H+ + Acetoacetyl-ACP + 7 Malonyl-acyl-carrierprotein- → 8 H2O + 16 NADP + 7 CO2 + 7 ACP + Octadecanoyl-ACP in the cytosol. Fatty acid biosynthesis (n-C18:0), no gene assigned.

Threonine and Lysine Metabolism
- NADPH + NH3 + 2 H+ + tetrahydrodipicolinate → NADP + meso-2,6-Diaminopimelate in the cytosol. diaminopimelate dehydrogenase, no gene assigned.